One subsystem of EMBL GEMs Bradyrhizobium japonicum USDA 6, a genome-scale metabolic model of Bradyrhizobium japonicum USDA 6: 3 reactions and 4 genes.
The model file names no subsystems; reactions are grouped by the subsystem or pathway that their identifiers have in BiGG, VMH, KEGG or MetaCyc, so a group may be only a fragment of its pathway.

1. Acetoin dehydrogenase, EC 1.1.1.303
   Nicotinamide adenine dinucleotide + R Acetoin → H+ + Nicotinamide adenine dinucleotide - reduced + Diacetyl  (cytosol)
   Genes: WP_028169715.1

2. Acetoin dehydrogenase
   Nicotinamide adenine dinucleotide phosphate + R Acetoin → H+ + Nicotinamide adenine dinucleotide phosphate - reduced + Diacetyl  (cytosol)
   Genes: WP_028169715.1

3. HCO3 equilibration reaction, EC 4.2.1.1
   CO2 + H2O ⇌ H+ + Bicarbonate  (cytosol)
   Genes: WP_014490667.1 or WP_014497788.1 or WP_028169461.1 (can also be spontaneous)

Genes: WP_028169715.1, WP_014490667.1, WP_014497788.1, WP_028169461.1

Subsystem: Butanoate metabolism